One subsystem of 1048264.3 (emmamglass/PATHGENN), a genome-scale metabolic model of Streptococcus pyogenes HKU QMH11M0907901: 3 reactions and 3 genes.
The model file names no subsystems; reactions are grouped by the subsystem or pathway that their identifiers have in BiGG, VMH, KEGG or MetaCyc, so a group may be only a fragment of its pathway.
The model names genes by KEGG entries, such as spj:MGAS2096_Spy1368. These are probably homologs, not this organism's own genes.

1. 3-Hydroxybutanoate:Nad+ Oxidoreductase, Glyoxysome, EC 1.1.1.30
   (R)-3-Hydroxybutanoate + NAD ⇌ NADH + H+ + Acetoacetate  (cytosol)
   Genes: spj:MGAS2096_Spy1368

2. Succinyl-Coa:Acetoacetate Coa-Transferase, EC 2.8.3.5
   Succinyl-CoA + Acetoacetate ⇌ Succinate + Acetoacetyl-CoA  (cytosol)
   Genes: bfv:C628_06315

3. Hydroxymethylglutaryl Coa Synthase, Mitochondrial, EC 2.3.3.10, 4.1.3.5
   H2O + Acetyl-CoA + Acetoacetyl-CoA → HMG-CoA + CoA + H+  (cytosol)
   Genes: spj:MGAS2096_Spy0759

Subsystem: Synthesis and degradation of ketone bodies